BiGGr 562_61705: Arginine and proline metabolism
Organism: Escherichia coli (genome 562.61705)
38 reactions and 38 genes.
The model file names no subsystems; reactions are grouped by the subsystem or pathway that their identifiers have in BiGG, VMH, KEGG or MetaCyc, so a group may be only a fragment of its pathway.

- N(2)-acetyl-L-ornithine + H2O -> acetate + L-ornithinium(1+) in the cytosol. acetylornithine deacetylase (EC 3.5.1.14, 3.5.1.16), encoded by FDFLGJJA_00080.
- carbamoyl phosphate(2-) + L-ornithinium(1+) <-> L-citrulline + hydron + phosphate in the cytosol. ornithine carbamoyltransferase, encoded by FDFLGJJA_00470 or FDFLGJJA_00470.
- L-aspartate(1-) + ATP(4-) + L-citrulline -> adenosine 5'-monophosphate(2-) + (N(omega)-L-arginino)succinate(1-) + hydron + diphosphate(3-) in the cytosol. argininosuccinate synthase (EC 6.3.4.5), encoded by FDFLGJJA_04028.
- (N(omega)-L-arginino)succinate(1-) <-> L-argininium(1+) + fumarate(2-) in the cytosol. argininosuccinate lyase (EC 4.3.2.1), encoded by FDFLGJJA_00083.
- L-argininium(1+) + hydron -> agmatinium(2+) + CO2 in the cytosol. arginine decarboxylase (EC 4.1.1.19), encoded by FDFLGJJA_00267.
- agmatinium(2+) + H2O -> 1,4-butanediammonium + carbamimidic acid in the cytosol. agmatinase (EC 3.5.3.11), encoded by FDFLGJJA_03723.
- 2-oxoglutarate(2-) + 1,4-butanediammonium -> 4-ammoniobutanal + L-glutamate(1-) in the cytosol. Putrescine Transaminase (EC 2.6.1.29, 2.6.1.82), encoded by FDFLGJJA_03929.
- 4-ammoniobutanal + H2O + NAD(1-) -> gamma-aminobutyric acid + 2 hydron + NADH(2-) in the cytosol. Aminobutyraldehyde dehydrogenase (EC 1.2.1.-, 1.2.1.19, 1.2.1.3), encoded by FDFLGJJA_02188.
- gamma-aminobutyric acid + 2-oxoglutarate(2-) -> L-glutamate(1-) + 4-oxobutanoate in the cytosol. 4-aminobutyrate transaminase (EC 2.6.1.19), encoded by FDFLGJJA_03430.
- N(2)-acetyl-L-ornithine + 2-oxoglutarate(2-) <-> 2-acetamido-5-oxopentanoate + L-glutamate(1-) in the cytosol. acetylornithine transaminase (EC 2.6.1.11), encoded by FDFLGJJA_02474 or FDFLGJJA_04215 or FDFLGJJA_03430.
- 2-acetamido-5-oxopentanoate + NADP(3-) + phosphate <-> N-acetyl-L-gamma-glutamyl phosphate(3-) + hydron + NADPH(4-) in the cytosol. N-acetyl-g-glutamyl-phosphate reductase (EC 1.2.1.38), encoded by FDFLGJJA_00081.
- L-gamma-glutamyl phosphate(2-) + hydron + NADPH(4-) -> L-glutamic 5-semialdehyde zwitterion + NADP(3-) + phosphate in the cytosol. glutamate-5-semialdehyde dehydrogenase (EC 1.2.1.41), encoded by FDFLGJJA_00964.
- L-glutamic 5-semialdehyde zwitterion -> (S)-1-pyrroline-5-carboxylate + H2O + hydron in the cytosol. L-glutamate 5-semialdehyde dehydratase (spontaneous), spontaneous (no gene).
- (S)-S-adenosyl-L-methionine + hydron -> S-adenosylmethioninaminium + CO2 in the cytosol. adenosylmethionine decarboxylase (EC 4.1.1.50), encoded by FDFLGJJA_00769.
- S-adenosylmethioninaminium + 1,4-butanediammonium -> 5'-S-methyl-5'-thioadenosine + hydron + spermidine(3+) in the cytosol. spermidine synthase (EC 2.5.1.16), encoded by FDFLGJJA_00770.
- 5'-S-methyl-5'-thioadenosine + H2O -> S-methyl-5-thio-D-ribofuranose + adenine in the cytosol. methylthioadenosine nucleosidase (EC 3.2.2.16, 3.2.2.9), encoded by FDFLGJJA_00808.
- (S)-1-pyrroline-5-carboxylate + 2 hydron + NADPH(4-) -> NADP(3-) + L-proline in the cytosol. pyrroline-5-carboxylate reductase (EC 1.5.1.2), encoded by FDFLGJJA_01108.
- H2O + NADP(3-) + 4-oxobutanoate -> 2 hydron + NADPH(4-) + succinate(2-) in the cytosol. succinate-semialdehyde dehydrogenase (NADP) (EC 1.2.1.16, 1.2.1.79), encoded by FDFLGJJA_02257 or FDFLGJJA_03429.
- 2 H2O + 2 hydron + N(2)-(3-carboxylatopropionyl)-L-arginine(1-) -> CO2 + 2 ammonium + N(2)-succinyl-L-ornithinate(1-) in the cytosol. Succinylarginine dihydrolase (EC 3.5.3.23), encoded by FDFLGJJA_02471.
- 2-oxoglutarate(2-) + N(2)-succinyl-L-ornithinate(1-) -> L-glutamate(1-) + N-succinyl-L-glutamic 5-semialdehyde(2-) in the cytosol. Succinylornithine transaminase (EC 2.6.1.81), encoded by FDFLGJJA_02474.
- ATP(4-) + L-glutamate(1-) -> ADP(3-) + L-gamma-glutamyl phosphate(2-) in the cytosol. glutamate 5-kinase (EC 2.7.2.11), encoded by FDFLGJJA_00963.
- acetyl-CoA(4-) + L-glutamate(1-) -> N-acetyl-L-glutamate(2-) + coenzyme A(4-) + hydron in the cytosol. N-acetylglutamate synthase (EC 2.3.1.1), encoded by FDFLGJJA_03620.
- N-acetyl-L-glutamate(2-) + ATP(4-) -> N-acetyl-L-gamma-glutamyl phosphate(3-) + ADP(3-) in the cytosol. acetylglutamate kinase (EC 2.7.2.8), encoded by FDFLGJJA_00082.
- hydron + L-ornithinium(1+) -> CO2 + 1,4-butanediammonium in the cytosol. Ornithine Decarboxylase (EC 4.1.1.17), encoded by FDFLGJJA_03750 or FDFLGJJA_01386.
- H2O + NAD(1-) + N-succinyl-L-glutamic 5-semialdehyde(2-) -> 2 hydron + NADH(2-) + N-(3-carboxylatopropanoyl)-L-glutamate(3-) in the cytosol. Succinylglutamic semialdehyde dehydrogenase (EC 1.2.1.71), encoded by FDFLGJJA_02472.
- H2O + N-(3-carboxylatopropanoyl)-L-glutamate(3-) -> L-glutamate(1-) + succinate(2-) in the cytosol. Succinylglutamate desuccinylase (EC 3.5.1.96), encoded by FDFLGJJA_02470.
- L-proline + ubiquinone-8 -> (S)-1-pyrroline-5-carboxylate + hydron + ubiquinol-8 in the cytosol. Proline dehydrogenase (q8), encoded by FDFLGJJA_01677.
- (S)-1-pyrroline-5-carboxylate + 2 H2O + NAD(1-) -> L-glutamate(1-) + hydron + NADH(2-) in the cytosol. 1-pyrroline-5-carboxylate dehydrogenase (EC 1.2.1.88, 1.5.1.12), encoded by FDFLGJJA_01677.
- ATP(4-) + glutathionate(1-) + spermidine(3+) -> ADP(3-) + glutathionylspermidinium(2+) + hydron + phosphate in the cytosol. Glutathionylspermidine synthetase (EC 6.3.1.8, 6.3.1.9), encoded by FDFLGJJA_03843.
- glutathionylspermidinium(2+) + H2O -> glutathionate(1-) + spermidine(3+) in the cytosol. Glutathionylspermidine amidase (EC 3.5.1.-, 3.5.1.78), encoded by FDFLGJJA_03843.
- acetyl-CoA(4-) + spermidine(3+) -> N(1)-acetylspermidinium(2+) + coenzyme A(4-) + hydron in the cytosol. Spermidine acetyltransferase (EC 2.3.1.57), encoded by FDFLGJJA_02287.
- acetyl-CoA(4-) + spermidine(3+) -> coenzyme A(4-) + hydron + N(8)-acetylspermidinium(2+) in the cytosol. Spermidine acetyltransferase (N8) (EC 2.3.1.57, 2.6.1.29), encoded by FDFLGJJA_02287.
- cadaverine(2+) + S-adenosylmethioninaminium -> 5'-S-methyl-5'-thioadenosine + hydron + aminopropylcadaverine(3+) in the cytosol. aminopropylcadaverine synthase (EC 2.5.1, 2.5.1.16), encoded by FDFLGJJA_00770.
- H2O + NAD(1-) + 4-oxobutanoate -> 2 hydron + NADH(2-) + succinate(2-) in the cytosol. succinate-semialdehyde dehydrogenase (NAD) (EC 1.2.1.16, 1.2.1.24), encoded by FDFLGJJA_02257.
- L-argininium(1+) + succinyl-CoA(5-) -> coenzyme A(4-) + hydron + N(2)-(3-carboxylatopropionyl)-L-arginine(1-) in the cytosol. Arginine succinyltransferase (EC 2.3.1.109), encoded by FDFLGJJA_02473.
- 2 ATP(4-) + L-glutamine + H2O + hydrogencarbonate -> 2 ADP(3-) + carbamoyl phosphate(2-) + L-glutamate(1-) + 2 hydron + phosphate in the cytosol. carbamoyl-phosphate synthase (glutamine-hydrolysing) (EC 6.3.5.5), encoded by FDFLGJJA_00679 and FDFLGJJA_00680.
- L-argininium(1+) + hydron -> agmatinium(2+) + CO2 in the periplasm. arginine decarboxylase (EC 4.1.1.19), encoded by FDFLGJJA_03725.
- H2O + L-prolinylglycine zwitterion -> glycine + L-proline in the cytosol. aminopeptidase (pro-gly), encoded by FDFLGJJA_03320 or FDFLGJJA_01611 or FDFLGJJA_00476 or FDFLGJJA_00958.